One subsystem of SRR9205608.asm1 (Gibbons-Lab/2021_microbiome_course_data), a genome-scale metabolic model of an organism or community that the file does not name: 15 reactions and 17 genes.
The model file names no subsystems; reactions are grouped by the subsystem or pathway that their identifiers have in BiGG, VMH, KEGG or MetaCyc, so a group may be only a fragment of its pathway.

1. Glucose 6-phosphate dehydrogenase, EC 1.1.1.363, 1.1.1.49
   D-Glucose 6-phosphate + Nicotinamide adenine dinucleotide phosphate <=> 6-phospho-D-glucono-1,5-lactone + H+ + Nicotinamide adenine dinucleotide phosphate - reduced  (cytosol)
   Genes: k141_120_87
   Rhea 15841, 15842; KEGG R00835; MetaNetX MNXR99907

2. 6-phosphogluconolactonase, EC 3.1.1.31
   6-phospho-D-glucono-1,5-lactone + H2O => 6-Phospho-D-gluconate + H+  (cytosol)
   Genes: k141_101_93 or k141_120_87 or k141_120_88
   Rhea 12556, 12557; KEGG R02035; MetaNetX MNXR102539

3. 6-phosphogluconate dehydratase, EC 4.2.1.12
   6-Phospho-D-gluconate => 2-Dehydro-3-deoxy-D-gluconate 6-phosphate + H2O  (cytosol)
   Genes: k141_22_103
   Rhea 17277, 17278; KEGG R02036; MetaNetX MNXR97898

4. 2-dehydro-3-deoxy-phosphogluconate aldolase, EC 4.1.2.14, 4.1.2.55
   2-Dehydro-3-deoxy-D-gluconate 6-phosphate => Glyceraldehyde 3-phosphate + Pyruvate  (cytosol)
   Genes: k141_104_56
   Rhea 17089, 17090; KEGG R05605; MetaNetX MNXR97897

5. Transaldolase, EC 2.2.1.2
   Glyceraldehyde 3-phosphate + Sedoheptulose 7-phosphate <=> D-Erythrose 4-phosphate + D-Fructose 6-phosphate  (cytosol)
   Genes: k141_95_120
   Rhea 17053, 17054; KEGG R01827; MetaNetX MNXR104715

6. Sedoheptulose 1,7-bisphosphate D-glyceraldehyde-3-phosphate-lyase, EC 4.1.2.13
   Sedoheptulose 1,7-bisphosphate <=> Dihydroxyacetone phosphate + D-Erythrose 4-phosphate  (cytosol)
   Genes: k141_95_60
   Rhea 30167, 30168; KEGG R01829; MetaNetX MNXR99461

7. Transketolase, EC 2.2.1.1
   D-Erythrose 4-phosphate + D-Xylulose 5-phosphate <=> D-Fructose 6-phosphate + Glyceraldehyde 3-phosphate  (cytosol)
   Genes: k141_92_91
   Rhea 27626, 27627; KEGG R01830; MetaNetX MNXR104869

8. Transketolase, EC 2.2.1.1
   Alpha-D-Ribose 5-phosphate + D-Xylulose 5-phosphate <=> Glyceraldehyde 3-phosphate + Sedoheptulose 7-phosphate  (cytosol)
   Genes: k141_92_91
   MetaNetX MNXR104868

9. Phosphofructokinase (s7p), EC 2.7.1.11
   ATP + Sedoheptulose 7-phosphate => ADP + H+ + Sedoheptulose 1,7-bisphosphate  (cytosol)
   Genes: k141_121_123 or k141_22_119 or k141_37_88
   Rhea 31443, 31444; KEGG R01843; MetaNetX MNXR102510

10. Sedoheptulose-bisphosphatase, EC 3.1.3.11, 3.1.3.37
   H2O + Sedoheptulose 1,7-bisphosphate => Phosphate + Sedoheptulose 7-phosphate  (cytosol)
   Genes: k141_120_79
   Rhea 17461, 17462; KEGG R01845; MetaNetX MNXR104279

11. Phosphogluconate dehydrogenase, EC 1.1.1.351, 1.1.1.44
   6-Phospho-D-gluconate + Nicotinamide adenine dinucleotide phosphate => CO2 + Nicotinamide adenine dinucleotide phosphate - reduced + D-Ribulose 5-phosphate  (cytosol)
   Genes: k141_120_86
   Rhea 10116, 10117; KEGG R01528; MetaNetX MNXR100389

12. Ribulose 5-phosphate 3-epimerase, EC 5.1.3.1
   D-Ribulose 5-phosphate <=> D-Xylulose 5-phosphate  (cytosol)
   Genes: k141_47_95
   Rhea 13677, 13678; KEGG R01529; MetaNetX MNXR104083

13. Ribose-5-phosphate isomerase, EC 5.3.1.6
   Alpha-D-Ribose 5-phosphate <=> D-Ribulose 5-phosphate  (cytosol)
   Genes: k141_22_159 or k141_92_92
   MetaNetX MNXR104084

14. Glucose 6 phosphate isomerase, EC 5.1.3.15, 5.3.1.9
   D-Glucose 6-phosphate <=> Beta D glucose 6 phosphate  (cytosol)
   Genes: k141_37_245
   MetaNetX MNXR99909

15. Beta-D-Glucose-6-phosphate NADP+ 1-oxoreductase, EC 1.1.1.363, 1.1.1.49
   Beta D glucose 6 phosphate + Nicotinamide adenine dinucleotide phosphate => 6-phospho-D-glucono-1,5-lactone + H+ + Nicotinamide adenine dinucleotide phosphate - reduced  (cytosol)
   Genes: k141_120_87
   KEGG R02736; MetaNetX MNXR99903

Genes: k141_104_56, k141_22_103, k141_95_60, k141_120_87, k141_37_245, k141_120_86, k141_121_123, k141_22_119, k141_37_88, k141_101_93, k141_120_88, k141_47_95, k141_22_159, k141_92_92, k141_120_79, k141_95_120, k141_92_91

Subsystem: Pentose phosphate pathway